A KEGG organism pathway
Organism: Mycobacterium tuberculosis CTRI-2 (Prokaryotes > Bacteria > Actinomycetota > Mycobacterium)
Derived from the reference map by orthology, which does not show that the pathway is active here.

## Reaction sequence 1
1) Sulfate <=> Adenylyl sulfate. ATP + Sulfate <=> Diphosphate + Adenylyl sulfate (R00529, EC 2.7.7.4). Catalysed by bifunctional enzyme CysN/CysC: cysN (MTCTRI2_1317); sulfate adenylyltransferase subunit 2: cysD (MTCTRI2_1316).
2) Adenylyl sulfate => 3'-Phosphoadenylyl sulfate. ATP + Adenylyl sulfate <=> ADP + 3'-Phosphoadenylyl sulfate (R00509, EC 2.7.1.25). Catalysed by bifunctional enzyme CysN/CysC: cysN.
3) 3'-Phosphoadenylyl sulfate => Sulfite. Thioredoxin + 3'-Phosphoadenylyl sulfate <=> Thioredoxin disulfide + Sulfite + Adenosine 3',5'-bisphosphate (R02021, EC 1.8.4.8). Catalysed by phosphoadenosine phosphosulfate reductase: cysH (MTCTRI2_2435).
4) Sulfite <=> Hydrogen sulfide. Hydrogen sulfide + 6 Oxidized ferredoxin + 3 H2O <=> Sulfite + 6 Reduced ferredoxin + 6 H+ (R00859, EC 1.8.7.1). Catalysed by sulfite reductase (ferredoxin): nirA (MTCTRI2_2434).

## Reaction sequence 2
1) L-Serine => O-Acetyl-L-serine. L-Serine + Acetyl-CoA <=> O-Acetyl-L-serine + CoA (R00586, EC 2.3.1.30). Catalysed by serine O-acetyltransferase: cysE (MTCTRI2_2377).
2) O-Acetyl-L-serine + Hydrogen sulfide => L-Cysteine. O-Acetyl-L-serine + Hydrogen sulfide <=> L-Cysteine + Acetate (R00897, EC 2.5.1.47). Catalysed by cysteine synthase: MTCTRI2_3753, cysK1 (MTCTRI2_2376).

## Further reactions
  3'-Phosphoadenylyl sulfate => Adenylyl sulfate. 3'-Phosphoadenylyl sulfate + H2O <=> Adenylyl sulfate + Orthophosphate (R00508, EC 3.1.3.7). Catalysed by 3'(2'), 5'-bisphosphate nucleotidase: cysQ (MTCTRI2_2166); bifunctional oligoribonuclease and PAP phosphatase NrnA: MTCTRI2_2894.
  O-Succinyl-L-homoserine + Hydrogen sulfide => Succinate + L-Homocysteine. O-Succinyl-L-homoserine + Hydrogen sulfide <=> L-Homocysteine + Succinate (R01288, EC 2.5.1.48, 2.5.1.-). Catalysed by cystathionine gamma-synthase: metB (MTCTRI2_1107); O-succinylhomoserine sulfhydrylase: metZ (MTCTRI2_0394).
  Hydrogen sulfide => Polysulfide. n Hydrogen sulfide + n Quinone <=> Polysulfide + n Hydroquinone (R10152, EC 1.8.5.4). Catalysed by sulfide:quinone oxidoreductase: MTCTRI2_0338.
  Methanethiol => Dimethyl sulfide. S-Adenosyl-L-methionine + Methanethiol <=> S-Adenosyl-L-homocysteine + Dimethyl sulfide (R11546, EC 2.1.1.334). Catalysed by methanethiol S-methyltransferase: MTCTRI2_3305.
  Thiosulfate => Sulfite. Thiosulfate + Cyanide ion <=> Sulfite + Thiocyanate (R01931, EC 2.8.1.1). Catalysed by thiosulfate/3-mercaptopyruvate sulfurtransferase: sseA (MTCTRI2_3350), sseB (MTCTRI2_2326), cysA3 (MTCTRI2_3181), cysA2 (MTCTRI2_0832).
  L-Homoserine => O-Succinyl-L-homoserine. Succinyl-CoA + L-Homoserine <=> CoA + O-Succinyl-L-homoserine (R01777, EC 2.3.1.46). Catalysed by homoserine O-acetyltransferase/O-succinyltransferase: metX (MTCTRI2_3414).

## Other genes on the map
  subI (MTCTRI2_2443): sulfate-binding lipoprotein [K23163]
  cysT (MTCTRI2_2442): sulfate-transport integral membrane protein ABC transporter CysT [K02046]
  cysW (MTCTRI2_2441): sulfate-transport integral membrane protein ABC transporter CysW [K02047]
  cysA1 (MTCTRI2_2440): sulfate-transport ATP-binding protein ABC transporter CysA1 [K02045; EC 7.3.2.3]

This pathway is Sulfur metabolism - Mycobacterium tuberculosis CTRI-2.
KEGG pathway mto00920
Class: Metabolism > Energy metabolism

Sulfur is an essential element for life and the metabolism of organic sulfur compounds plays an important role in the global sulfur cycle. Sulfur occurs in various oxidation states ranging from +6 in sulfate to -2 in sulfide (H2S). Sulfate reduction can occur in both an energy consuming assimilatory pathway and an energy producing dissimilatory pathway. The assimilatory pathway, which is found in a wide range of organisms, produces reduced sulfur compounds for the biosynthesis of S-containing amino acids and does not lead to direct excretion of sulfide. In the dissimilatory pathway, which is restricted to obligatory anaerobic bacterial and archaeal lineages, sulfate (or sulfur) is the terminal electron acceptor of the respiratory chain producing large quantities of inorganic sulfide. Both pathways start from the activation of sulfate by reaction with ATP to form adenylyl sulfate (APS). In the assimilatory pathway APS is converted to 3'-phosphoadenylyl sulfate (PAPS) and then reduced to sulfite, and sulfite is further reduced to sulfide by the assimilatory sulfite reductase. In the dissimilatory pathway APS is directly reduced to sulfite, and sulfite is further reduced to sulfide by the dissimilatory sulfite reductase. The capacity for oxidation of sulfur is quite widespread among bacteria and archaea, comprising phototrophs and chemolithoautotrophs. The SOX (sulfur-oxidation) system is a well-known sulfur oxidation pathway and is found in both photosynthetic and non-photosynthetic sulfur-oxidizing bacteria. Green sulfur bacteria and purple sulfur bacteria carry out anoxygenic photosynthesis with reduced sulfur compounds such as sulfide and elemental sulfur, as well as thiosulfate (in some species with the SOX system), as the electron donor for photoautotrophic growth. In some chemolithoautotrophic sulfur oxidizers (such as Thiobacillus denitrificans), it has been suggested that dissimilatory sulfur reduction enzymes operate in the reverse direction, forming a sulfur oxidation pathway from sulfite to APS and then to sulfate.

## Modules complete in this genome
  Cysteine biosynthesis, serine => cysteine (M00021)
  Assimilatory sulfate reduction, sulfate => H2S (M00176)
